modelKMX_Humantransferin (edkerk/pcSecYeastSpecies): Reactions with no subsystem (part 33 of 106)
Organism: an organism or community that the file does not name
17128 reactions and 738 genes.

7088. KLMA 60417 M9 cycle accumulation
   KLMA_60417_M9_misf => KLMA_60417_M9_misf2  (endoplasmic reticulum)

7089. KLMA 60417 M8 GLNG Golgi N linked glycosylation I sec Och1p complex
   GDP-alpha-D-mannose[Golgi] + KLMA 60417 M8[Golgi] => GDP[Golgi] + KLMA 60417 M8 GNG G1[Golgi]  (Golgi)

7090. KLMA 60417 M8 GLNG Golgi N linked glycosylation II sec MPOLI complex
   GDP-alpha-D-mannose[Golgi] + KLMA 60417 M8 GNG G1[Golgi] => GDP[Golgi] + KLMA 60417 M8 GNG G2[Golgi]  (Golgi)

7091. KLMA 60417 M8 GLNG Golgi N linked glycosylation III sec MPoLII complex
   7.8 GDP-alpha-D-mannose[Golgi] + KLMA 60417 M8 GNG G2[Golgi] => 7.8 GDP[Golgi] + KLMA 60417 M8 GNG G3[Golgi]  (Golgi)

7092. KLMA 60417 M8 GLNG Golgi N linked glycosylation II sec Mnn1p Mnn2p Mnn5p complex
   GDP-alpha-D-mannose[Golgi] + KLMA 60417 M8 GNG G3[Golgi] => GDP[Golgi] + KLMA 60417 M8 GNG G4[Golgi]  (Golgi)

7093. KLMA_60417_M8_GNG_G4 Mature
   KLMA 60417 M8 GNG G4[Golgi] => KLMA 60417 M8 GNG G4 mature[Golgi]  (Golgi)

7094. KLMA_60417_M8_GNG_G4_mature_GLER3_final demand
   KLMA_60417_mature => KLMA_60417_folding  (endoplasmic reticulum)

7095. KLMA 60419 GPI G6 OG M1 M9 ERAD2B
   KLMA_60419_GPI_G6_OG_M1_M9_misf => KLMA_60419_GPI_G6_OG_M1_M9_misf_G1  (endoplasmic reticulum)

7096. KLMA 60419 GPI G6 OG M1 M9 sec Cue1p Ubc6p Ubc7p Hrd1p Hrd3p Der1p complex
   KLMA_60419_GPI_G6_OG_M1_M9_misf_G4 => KLMA_60419_GPI_G6_OG_M1_M9_misf_G5  (endoplasmic reticulum)

7097. KLMA 60419 GPI G6 OG M1 M9 ERADM2 sec Cue1p Ubc6p Ubc7p Doa10p complex
   KLMA_60419_GPI_G6_OG_M1_M9_misf_G4 => KLMA_60419_GPI_G6_OG_M1_M9_misf_G5  (endoplasmic reticulum)

7098. KLMA_60419_degradation_misfolding_c
   KLMA 60419 misfolding => KLMA 60419 subunit  (cytoplasm)

7099. r_KLMA_60419_subunit_degradation
   685 ATP + 685 H2O + KLMA 60419 subunit => 685 H+ + 685 ADP + 685 phosphate + 25 L-glycine + 49 L-serine + 19 L-glutamate + 9 L-glutamine + 18 L-aspartate + 34 L-alanine + 23 L-asparagine + 13 L-arginine + 29 L-threonine + 4 L-cysteine + 5 L-tryptophan + 15 L-methionine + 80 L-leucine + 38 L-valine + 50 L-isoleucine + 26 L-lysine + 27 L-proline + 7 L-histidine + 40 L-phenylalanine + 17 L-tyrosine  (cytoplasm)

7100. KLMA 60419 GPI G6 OG M1 M9 cycle accumulation
   KLMA_60419_GPI_G6_OG_M1_M9_misf => KLMA_60419_GPI_G6_OG_M1_M9_misf2  (endoplasmic reticulum)

7101. KLMA 60419 GPI G6 OG M1 M8 GLNG Golgi N linked glycosylation I sec Och1p complex
   9 GDP-alpha-D-mannose[Golgi] + KLMA 60419 GPI G6 OG M1 M8[Golgi] => 9 GDP[Golgi] + KLMA 60419 GPI G6 OG M1 M8 GNG G1[Golgi]  (Golgi)

7102. KLMA 60419 GPI G6 OG M1 M8 GLNG Golgi N linked glycosylation II sec MPOLI complex
   9 GDP-alpha-D-mannose[Golgi] + KLMA 60419 GPI G6 OG M1 M8 GNG G1[Golgi] => 9 GDP[Golgi] + KLMA 60419 GPI G6 OG M1 M8 GNG G2[Golgi]  (Golgi)

7103. KLMA 60419 GPI G6 OG M1 M8 GLNG Golgi N linked glycosylation III sec MPoLII complex
   70.2 GDP-alpha-D-mannose[Golgi] + KLMA 60419 GPI G6 OG M1 M8 GNG G2[Golgi] => 70.2 GDP[Golgi] + KLMA 60419 GPI G6 OG M1 M8 GNG G3[Golgi]  (Golgi)

7104. KLMA 60419 GPI G6 OG M1 M8 GLNG Golgi N linked glycosylation II sec Mnn1p Mnn2p Mnn5p complex
   9 GDP-alpha-D-mannose[Golgi] + KLMA 60419 GPI G6 OG M1 M8 GNG G3[Golgi] => 9 GDP[Golgi] + KLMA 60419 GPI G6 OG M1 M8 GNG G4[Golgi]  (Golgi)

7105. KLMA 60419 GPI G6 OG M1 M8 GNG G4 GLOG Golgi O linked manosylation I sec Kre2p ktr1p ktr3p complex
   3 GDP-alpha-D-mannose[Golgi] + KLMA 60419 GPI G6 OG M1 M8 GNG G4[Golgi] => 3 GDP[Golgi] + KLMA 60419 GPI G6 OG M1 M8 GNG G4 GOG G1[Golgi]  (Golgi)

7106. KLMA 60419 GPI G6 OG M1 M8 GNG G4 GLOG Golgi O linked manosylation II sec Mnn1p complex
   2 GDP-alpha-D-mannose[Golgi] + KLMA 60419 GPI G6 OG M1 M8 GNG G4 GOG G1[Golgi] => 2 GDP[Golgi] + KLMA 60419 GPI G6 OG M1 M8 GNG G4 GOG G2[Golgi]  (Golgi)

7107. KLMA_60419_GPI_G6_OG_M1_M8_GNG_G4_GOG_G2 Mature
   KLMA 60419 GPI G6 OG M1 M8 GNG G4 GOG G2[Golgi] => KLMA 60419 GPI G6 OG M1 M8 GNG G4 GOG G2 mature[Golgi]  (Golgi)

7108. KLMA_60419_GPI_G6_OG_M1_M8_GNG_G4_GOG_G2_mature_GLER3_final demand
   KLMA_60419_mature => KLMA_60419_folding  (endoplasmic reticulum)

7109. KLMA_60420_DSB_PDI_II_PDI1_ERV2_Ero1p_complex Formation of folding complex with Kar2ATP and disulfide bond formation
   PDI-ox + KLMA_60420_Kar2ATPcplx => PDI + KLMA_60420_DSB  (endoplasmic reticulum)

7110. KLMA_60420_DSB_ER no real function3
   KLMA_60420_DSB_misf_G1 => KLMA_60420_DSB_misf_G2  (endoplasmic reticulum)

7111. KLMA_60420_DSB_ER no real function4
   KLMA_60420_DSB_misf_G2 => KLMA_60420_DSB_misf_G3  (endoplasmic reticulum)

7112. KLMA 60420 DSB GPImisfoldII
   KLMA_60420_DSB_misf_G3 => KLMA_60420_DSB_misf_G4  (endoplasmic reticulum)

7113. KLMA_60420_DSB_Survaliancecplx formation of misfoled protein_Yos9p_Hrd3p_Hrd1p_Usa1p_Der1p
   KLMA_60420_DSB_misf_G4 => KLMA_60420_DSB_misf_G5  (endoplasmic reticulum)

7114. KLMA 60420 DSB ERAD sec Dsk2p Rad23p Uba1p complex
   KLMA 60420 DSB misf G6 => KLMA 60420 misfolding  (cytoplasm)

7115. KLMA_60420_degradation_misfolding_c
   KLMA 60420 misfolding => KLMA 60420 subunit  (cytoplasm)

7116. r_KLMA_60420_subunit_degradation
   640 ATP + 640 H2O + KLMA 60420 subunit => 640 H+ + 640 ADP + 640 phosphate + 54 L-glycine + 28 L-serine + 39 L-glutamate + 13 L-glutamine + 22 L-aspartate + 46 L-alanine + 15 L-asparagine + 16 L-arginine + 25 L-threonine + 4 L-cysteine + L-tryptophan + 11 L-methionine + 41 L-leucine + 41 L-valine + 38 L-isoleucine + 43 L-lysine + 16 L-proline + 12 L-histidine + 15 L-phenylalanine + 14 L-tyrosine  (cytoplasm)

7117. KLMA_60420_DSB Mature
   KLMA 60420 DSB[Golgi] => KLMA 60420 DSB mature[Golgi]  (Golgi)

7118. KLMA 60426 M9 ERAD2B
   KLMA_60426_M9_misf => KLMA_60426_M9_misf_G1  (endoplasmic reticulum)

7119. KLMA 60426 M9 GPImisfoldII
   KLMA_60426_M9_misf_G3 => KLMA_60426_M9_misf_G4  (endoplasmic reticulum)

7120. KLMA 60426 M9 sec Cue1p Ubc6p Ubc7p Hrd1p Hrd3p Der1p complex
   KLMA_60426_M9_misf_G4 => KLMA_60426_M9_misf_G5  (endoplasmic reticulum)

7121. KLMA 60426 M9 ERADM2 sec Cue1p Ubc6p Ubc7p Doa10p complex
   KLMA_60426_M9_misf_G4 => KLMA_60426_M9_misf_G5  (endoplasmic reticulum)

7122. KLMA_60426_degradation_misfolding_c
   KLMA 60426 misfolding => KLMA 60426 subunit  (cytoplasm)

7123. r_KLMA_60426_subunit_degradation
   478 ATP + 478 H2O + KLMA 60426 subunit => 478 H+ + 478 ADP + 478 phosphate + 24 L-glycine + 25 L-serine + 32 L-glutamate + 8 L-glutamine + 18 L-aspartate + 19 L-alanine + 18 L-asparagine + 17 L-arginine + 16 L-threonine + 8 L-cysteine + 5 L-tryptophan + 13 L-methionine + 35 L-leucine + 23 L-valine + 26 L-isoleucine + 23 L-lysine + 13 L-proline + 11 L-histidine + 21 L-phenylalanine + 14 L-tyrosine  (cytoplasm)

7124. KLMA 60426 M9 cycle accumulation
   KLMA_60426_M9_misf => KLMA_60426_M9_misf2  (endoplasmic reticulum)

7125. KLMA 60426 M8 GLNG Golgi N linked glycosylation I sec Och1p complex
   3 GDP-alpha-D-mannose[Golgi] + KLMA 60426 M8[Golgi] => 3 GDP[Golgi] + KLMA 60426 M8 GNG G1[Golgi]  (Golgi)

7126. KLMA 60426 M8 GLNG Golgi N linked glycosylation II sec MPOLI complex
   3 GDP-alpha-D-mannose[Golgi] + KLMA 60426 M8 GNG G1[Golgi] => 3 GDP[Golgi] + KLMA 60426 M8 GNG G2[Golgi]  (Golgi)

7127. KLMA 60426 M8 GLNG Golgi N linked glycosylation III sec MPoLII complex
   23.4 GDP-alpha-D-mannose[Golgi] + KLMA 60426 M8 GNG G2[Golgi] => 23.4 GDP[Golgi] + KLMA 60426 M8 GNG G3[Golgi]  (Golgi)

7128. KLMA 60426 M8 GLNG Golgi N linked glycosylation II sec Mnn1p Mnn2p Mnn5p complex
   3 GDP-alpha-D-mannose[Golgi] + KLMA 60426 M8 GNG G3[Golgi] => 3 GDP[Golgi] + KLMA 60426 M8 GNG G4[Golgi]  (Golgi)

7129. KLMA_60426_M8_GNG_G4 Mature
   KLMA 60426 M8 GNG G4[Golgi] => KLMA 60426 M8 GNG G4 mature[Golgi]  (Golgi)

7130. KLMA_60426_M8_GNG_G4_mature_GLER3_final demand
   KLMA_60426_mature => KLMA_60426_folding  (endoplasmic reticulum)

7131. KLMA 60455 OG M1 M9 ERAD2B
   KLMA_60455_OG_M1_M9_misf => KLMA_60455_OG_M1_M9_misf_G1  (endoplasmic reticulum)

7132. KLMA 60455 OG M1 M9 GPImisfoldII
   KLMA_60455_OG_M1_M9_misf_G3 => KLMA_60455_OG_M1_M9_misf_G4  (endoplasmic reticulum)

7133. KLMA 60455 OG M1 M9 sec Cue1p Ubc6p Ubc7p Hrd1p Hrd3p Der1p complex
   KLMA_60455_OG_M1_M9_misf_G4 => KLMA_60455_OG_M1_M9_misf_G5  (endoplasmic reticulum)

7134. KLMA 60455 OG M1 M9 ERADM2 sec Cue1p Ubc6p Ubc7p Doa10p complex
   KLMA_60455_OG_M1_M9_misf_G4 => KLMA_60455_OG_M1_M9_misf_G5  (endoplasmic reticulum)

7135. KLMA_60455_degradation_misfolding_c
   KLMA 60455 misfolding => KLMA 60455 subunit  (cytoplasm)

7136. r_KLMA_60455_subunit_degradation
   804 ATP + 804 H2O + KLMA 60455 subunit => 804 H+ + 804 ADP + 804 phosphate + 47 L-glycine + 43 L-serine + 42 L-glutamate + 18 L-glutamine + 46 L-aspartate + 28 L-alanine + 33 L-asparagine + 21 L-arginine + 35 L-threonine + 5 L-cysteine + 18 L-tryptophan + 20 L-methionine + 62 L-leucine + 34 L-valine + 29 L-isoleucine + 41 L-lysine + 26 L-proline + 16 L-histidine + 28 L-phenylalanine + 28 L-tyrosine  (cytoplasm)

7137. KLMA 60455 OG M1 M9 cycle accumulation
   KLMA_60455_OG_M1_M9_misf => KLMA_60455_OG_M1_M9_misf2  (endoplasmic reticulum)

7138. KLMA 60455 OG M1 M8 GLNG Golgi N linked glycosylation I sec Och1p complex
   6 GDP-alpha-D-mannose[Golgi] + KLMA 60455 OG M1 M8[Golgi] => 6 GDP[Golgi] + KLMA 60455 OG M1 M8 GNG G1[Golgi]  (Golgi)

7139. KLMA 60455 OG M1 M8 GLNG Golgi N linked glycosylation II sec MPOLI complex
   6 GDP-alpha-D-mannose[Golgi] + KLMA 60455 OG M1 M8 GNG G1[Golgi] => 6 GDP[Golgi] + KLMA 60455 OG M1 M8 GNG G2[Golgi]  (Golgi)

7140. KLMA 60455 OG M1 M8 GLNG Golgi N linked glycosylation III sec MPoLII complex
   46.8 GDP-alpha-D-mannose[Golgi] + KLMA 60455 OG M1 M8 GNG G2[Golgi] => 46.8 GDP[Golgi] + KLMA 60455 OG M1 M8 GNG G3[Golgi]  (Golgi)

7141. KLMA 60455 OG M1 M8 GLNG Golgi N linked glycosylation II sec Mnn1p Mnn2p Mnn5p complex
   6 GDP-alpha-D-mannose[Golgi] + KLMA 60455 OG M1 M8 GNG G3[Golgi] => 6 GDP[Golgi] + KLMA 60455 OG M1 M8 GNG G4[Golgi]  (Golgi)

7142. KLMA 60455 OG M1 M8 GNG G4 GLOG Golgi O linked manosylation I sec Kre2p ktr1p ktr3p complex
   6 GDP-alpha-D-mannose[Golgi] + KLMA 60455 OG M1 M8 GNG G4[Golgi] => 6 GDP[Golgi] + KLMA 60455 OG M1 M8 GNG G4 GOG G1[Golgi]  (Golgi)

7143. KLMA 60455 OG M1 M8 GNG G4 GLOG Golgi O linked manosylation II sec Mnn1p complex
   4 GDP-alpha-D-mannose[Golgi] + KLMA 60455 OG M1 M8 GNG G4 GOG G1[Golgi] => 4 GDP[Golgi] + KLMA 60455 OG M1 M8 GNG G4 GOG G2[Golgi]  (Golgi)

7144. KLMA_60455_OG_M1_M8_GNG_G4_GOG_G2 Mature
   KLMA 60455 OG M1 M8 GNG G4 GOG G2[Golgi] => KLMA 60455 OG M1 M8 GNG G4 GOG G2 mature[Golgi]  (Golgi)

7145. KLMA_60455_OG_M1_M8_GNG_G4_GOG_G2_mature_GLER3_final demand
   KLMA_60455_mature => KLMA_60455_folding  (endoplasmic reticulum)

7146. KLMA_60457_ERAD2B
   KLMA_60457_misf => KLMA_60457_misf_G1  (endoplasmic reticulum)

7147. KLMA_60457_ER no real function3
   KLMA_60457_misf_G1 => KLMA_60457_misf_G2  (endoplasmic reticulum)

7148. KLMA_60457_ER no real function4
   KLMA_60457_misf_G2 => KLMA_60457_misf_G3  (endoplasmic reticulum)

7149. KLMA 60457 GPImisfoldII
   KLMA_60457_misf_G3 => KLMA_60457_misf_G4  (endoplasmic reticulum)

7150. KLMA_60457_Survaliancecplx formation of misfoled protein_Yos9p_Hrd3p_Hrd1p_Usa1p_Der1p
   KLMA_60457_misf_G4 => KLMA_60457_misf_G5  (endoplasmic reticulum)

7151. KLMA 60457 ERAD sec Dsk2p Rad23p Uba1p complex
   KLMA 60457 misf G6 => KLMA 60457 misfolding  (cytoplasm)

7152. KLMA_60457_degradation_misfolding_c
   KLMA 60457 misfolding => KLMA 60457 subunit  (cytoplasm)

7153. r_KLMA_60457_subunit_degradation
   262 ATP + 262 H2O + KLMA 60457 subunit => 262 H+ + 262 ADP + 262 phosphate + 15 L-glycine + 10 L-serine + 13 L-glutamate + 8 L-glutamine + 12 L-aspartate + 14 L-alanine + 10 L-asparagine + 5 L-arginine + 12 L-threonine + 4 L-tryptophan + 7 L-methionine + 21 L-leucine + 10 L-valine + 12 L-isoleucine + 9 L-lysine + 8 L-proline + 7 L-histidine + 12 L-phenylalanine + 14 L-tyrosine  (cytoplasm)

7154. KLMA_60457_cycle_accumulation
   KLMA_60457_misf => KLMA_60457_misf2  (endoplasmic reticulum)

7155. KLMA_60457 Mature
   KLMA_60457[Golgi] => KLMA 60457 mature[Golgi]  (Golgi)

7156. KLMA_60462 folding into m
   KLMA 60462 peptide => KLMA 60462 folding  (mitochondrion)

7157. KLMA_60462 Misfolding
   KLMA 60462 folding => KLMA 60462 misfolding  (mitochondrion)

7158. KLMA_60462 Misfolding
   KLMA 60462 misfolding => KLMA 60462 subunit  (mitochondrion)

7159. KLMA_60465_ERAD2B
   KLMA_60465_misf => KLMA_60465_misf_G1  (endoplasmic reticulum)

7160. KLMA_60465_ER no real function3
   KLMA_60465_misf_G1 => KLMA_60465_misf_G2  (endoplasmic reticulum)

7161. KLMA_60465_ER no real function4
   KLMA_60465_misf_G2 => KLMA_60465_misf_G3  (endoplasmic reticulum)

7162. KLMA 60465 GPImisfoldII
   KLMA_60465_misf_G3 => KLMA_60465_misf_G4  (endoplasmic reticulum)

7163. KLMA_60465_Survaliancecplx formation of misfoled protein_Yos9p_Hrd3p_Hrd1p_Usa1p_Der1p
   KLMA_60465_misf_G4 => KLMA_60465_misf_G5  (endoplasmic reticulum)

7164. KLMA 60465 ERAD sec Dsk2p Rad23p Uba1p complex
   KLMA 60465 misf G6 => KLMA 60465 misfolding  (cytoplasm)

7165. KLMA_60465_degradation_misfolding_c
   KLMA 60465 misfolding => KLMA 60465 subunit  (cytoplasm)

7166. r_KLMA_60465_subunit_degradation
   1115 ATP + 1115 H2O + KLMA 60465 subunit => 1115 H+ + 1115 ADP + 1115 phosphate + 46 L-glycine + 92 L-serine + 40 L-glutamate + 33 L-glutamine + 33 L-aspartate + 56 L-alanine + 33 L-asparagine + 20 L-arginine + 58 L-threonine + 8 L-cysteine + 12 L-tryptophan + 34 L-methionine + 92 L-leucine + 58 L-valine + 82 L-isoleucine + 48 L-lysine + 36 L-proline + 14 L-histidine + 41 L-phenylalanine + 23 L-tyrosine  (cytoplasm)

7167. KLMA_60465_cycle_accumulation
   KLMA_60465_misf => KLMA_60465_misf2  (endoplasmic reticulum)

7168. KLMA_60465 Mature
   KLMA_60465[Golgi] => KLMA 60465 mature[Golgi]  (Golgi)

7169. KLMA_60482 folding into m
   KLMA 60482 peptide => KLMA 60482 folding  (mitochondrion)

7170. KLMA_60482 Misfolding
   KLMA 60482 folding => KLMA 60482 misfolding  (mitochondrion)

7171. KLMA_60482 Misfolding
   KLMA 60482 misfolding => KLMA 60482 subunit  (mitochondrion)

7172. KLMA_60493 folding into n
   KLMA 60493 peptide => KLMA 60493 folding  (nucleus)

7173. KLMA_60493 Misfolding
   KLMA 60493 folding => KLMA 60493 misfolding  (nucleus)

7174. KLMA_60493 Misfolding
   KLMA 60493 misfolding => KLMA 60493 subunit  (nucleus)

7175. KLMA_60506_ERAD2B
   KLMA_60506_misf => KLMA_60506_misf_G1  (endoplasmic reticulum)

7176. KLMA_60506_ER no real function3
   KLMA_60506_misf_G1 => KLMA_60506_misf_G2  (endoplasmic reticulum)

7177. KLMA_60506_ER no real function4
   KLMA_60506_misf_G2 => KLMA_60506_misf_G3  (endoplasmic reticulum)

7178. KLMA 60506 GPImisfoldII
   KLMA_60506_misf_G3 => KLMA_60506_misf_G4  (endoplasmic reticulum)

7179. KLMA 60506 sec Cue1p Ubc6p Ubc7p Hrd1p Hrd3p Der1p complex
   KLMA_60506_misf_G4 => KLMA_60506_misf_G5  (endoplasmic reticulum)

7180. KLMA_60506_ERADM2_sec_Cue1p_Ubc6p_Ubc7p_Doa10p_complex
   KLMA_60506_misf_G4 => KLMA_60506_misf_G5  (endoplasmic reticulum)

7181. KLMA 60506 ERAD sec Dsk2p Rad23p Uba1p complex
   KLMA 60506 misf G6 => KLMA 60506 misfolding  (cytoplasm)

7182. KLMA_60506_degradation_misfolding_c
   KLMA 60506 misfolding => KLMA 60506 subunit  (cytoplasm)

7183. r_KLMA_60506_subunit_degradation
   453 ATP + 453 H2O + KLMA 60506 subunit => 453 H+ + 453 ADP + 453 phosphate + 25 L-glycine + 20 L-serine + 18 L-glutamate + 19 L-glutamine + 25 L-aspartate + 20 L-alanine + 16 L-asparagine + 14 L-arginine + 21 L-threonine + 3 L-cysteine + 3 L-tryptophan + 5 L-methionine + 40 L-leucine + 26 L-valine + 20 L-isoleucine + 26 L-lysine + 16 L-proline + 7 L-histidine + 10 L-phenylalanine + 16 L-tyrosine  (cytoplasm)

7184. KLMA_60506_cycle_accumulation
   KLMA_60506_misf => KLMA_60506_misf2  (endoplasmic reticulum)

7185. KLMA_60506 Mature
   KLMA_60506[Golgi] => KLMA 60506 mature[Golgi]  (Golgi)

7186. KLMA_60506_mature_GLER3_final demand
   KLMA_60506_mature => KLMA_60506_folding  (endoplasmic reticulum)

7187. KLMA_60507_ERAD2B
   KLMA_60507_misf => KLMA_60507_misf_G1  (endoplasmic reticulum)

7188. KLMA_60507_ER no real function3
   KLMA_60507_misf_G1 => KLMA_60507_misf_G2  (endoplasmic reticulum)

7189. KLMA_60507_ER no real function4
   KLMA_60507_misf_G2 => KLMA_60507_misf_G3  (endoplasmic reticulum)

7190. KLMA 60507 GPImisfoldII
   KLMA_60507_misf_G3 => KLMA_60507_misf_G4  (endoplasmic reticulum)

7191. KLMA_60507_Survaliancecplx formation of misfoled protein_Yos9p_Hrd3p_Hrd1p_Usa1p_Der1p
   KLMA_60507_misf_G4 => KLMA_60507_misf_G5  (endoplasmic reticulum)

7192. KLMA 60507 ERAD sec Dsk2p Rad23p Uba1p complex
   KLMA 60507 misf G6 => KLMA 60507 misfolding  (cytoplasm)

7193. KLMA_60507_degradation_misfolding_c
   KLMA 60507 misfolding => KLMA 60507 subunit  (cytoplasm)

7194. r_KLMA_60507_subunit_degradation
   1056 ATP + 1056 H2O + KLMA 60507 subunit => 1056 H+ + 1056 ADP + 1056 phosphate + 60 L-glycine + 100 L-serine + 40 L-glutamate + 28 L-glutamine + 29 L-aspartate + 57 L-alanine + 54 L-asparagine + 35 L-arginine + 44 L-threonine + 6 L-cysteine + 9 L-tryptophan + 20 L-methionine + 74 L-leucine + 53 L-valine + 48 L-isoleucine + 37 L-lysine + 30 L-proline + 16 L-histidine + 47 L-phenylalanine + 27 L-tyrosine  (cytoplasm)

7195. KLMA_60507_cycle_accumulation
   KLMA_60507_misf => KLMA_60507_misf2  (endoplasmic reticulum)

7196. KLMA_60507 Mature
   KLMA_60507[Golgi] => KLMA 60507 mature[Golgi]  (Golgi)

7197. KLMA 60515 M9 ERAD2B
   KLMA_60515_M9_misf => KLMA_60515_M9_misf_G1  (endoplasmic reticulum)

7198. KLMA 60515 M9 GPImisfoldII
   KLMA_60515_M9_misf_G3 => KLMA_60515_M9_misf_G4  (endoplasmic reticulum)

7199. KLMA_60515_M9_Survaliancecplx formation of misfoled protein_Yos9p_Hrd3p_Hrd1p_Usa1p_Der1p
   KLMA_60515_M9_misf_G4 => KLMA_60515_M9_misf_G5  (endoplasmic reticulum)

7200. KLMA_60515_degradation_misfolding_c
   KLMA 60515 misfolding => KLMA 60515 subunit  (cytoplasm)

7201. r_KLMA_60515_subunit_degradation
   348 ATP + 348 H2O + KLMA 60515 subunit => 348 H+ + 348 ADP + 348 phosphate + 19 L-glycine + 19 L-serine + 6 L-glutamate + 6 L-glutamine + 11 L-aspartate + 19 L-alanine + 12 L-asparagine + 11 L-arginine + 18 L-threonine + 4 L-cysteine + 5 L-tryptophan + 12 L-methionine + 19 L-leucine + 18 L-valine + 27 L-isoleucine + 18 L-lysine + 11 L-proline + 5 L-histidine + 14 L-phenylalanine + 15 L-tyrosine  (cytoplasm)

7202. KLMA 60515 M9 cycle accumulation
   KLMA_60515_M9_misf => KLMA_60515_M9_misf2  (endoplasmic reticulum)

7203. KLMA 60515 M8 GLNG Golgi N linked glycosylation I sec Och1p complex
   2 GDP-alpha-D-mannose[Golgi] + KLMA 60515 M8[Golgi] => 2 GDP[Golgi] + KLMA 60515 M8 GNG G1[Golgi]  (Golgi)

7204. KLMA 60515 M8 GLNG Golgi N linked glycosylation II sec MPOLI complex
   2 GDP-alpha-D-mannose[Golgi] + KLMA 60515 M8 GNG G1[Golgi] => 2 GDP[Golgi] + KLMA 60515 M8 GNG G2[Golgi]  (Golgi)

7205. KLMA 60515 M8 GLNG Golgi N linked glycosylation III sec MPoLII complex
   15.6 GDP-alpha-D-mannose[Golgi] + KLMA 60515 M8 GNG G2[Golgi] => 15.6 GDP[Golgi] + KLMA 60515 M8 GNG G3[Golgi]  (Golgi)

7206. KLMA 60515 M8 GLNG Golgi N linked glycosylation II sec Mnn1p Mnn2p Mnn5p complex
   2 GDP-alpha-D-mannose[Golgi] + KLMA 60515 M8 GNG G3[Golgi] => 2 GDP[Golgi] + KLMA 60515 M8 GNG G4[Golgi]  (Golgi)

7207. KLMA_60515_M8_GNG_G4 Mature
   KLMA 60515 M8 GNG G4[Golgi] => KLMA 60515 M8 GNG G4 mature[Golgi]  (Golgi)

7208. KLMA 60520 M9 ERAD2B
   KLMA_60520_M9_misf => KLMA_60520_M9_misf_G1  (endoplasmic reticulum)

7209. KLMA 60520 M9 GPImisfoldII
   KLMA_60520_M9_misf_G3 => KLMA_60520_M9_misf_G4  (endoplasmic reticulum)

7210. KLMA_60520_M9_Survaliancecplx formation of misfoled protein_Yos9p_Hrd3p_Hrd1p_Usa1p_Der1p
   KLMA_60520_M9_misf_G4 => KLMA_60520_M9_misf_G5  (endoplasmic reticulum)

7211. KLMA_60520_degradation_misfolding_c
   KLMA 60520 misfolding => KLMA 60520 subunit  (cytoplasm)

7212. r_KLMA_60520_subunit_degradation
   874 ATP + 874 H2O + KLMA 60520 subunit => 874 H+ + 874 ADP + 874 phosphate + 38 L-glycine + 50 L-serine + 33 L-glutamate + 19 L-glutamine + 22 L-aspartate + 34 L-alanine + 36 L-asparagine + 27 L-arginine + 40 L-threonine + 15 L-cysteine + 27 L-tryptophan + 18 L-methionine + 50 L-leucine + 57 L-valine + 42 L-isoleucine + 38 L-lysine + 23 L-proline + 20 L-histidine + 48 L-phenylalanine + 37 L-tyrosine  (cytoplasm)

7213. KLMA 60520 M9 cycle accumulation
   KLMA_60520_M9_misf => KLMA_60520_M9_misf2  (endoplasmic reticulum)

7214. KLMA 60520 M8 GLNG Golgi N linked glycosylation I sec Och1p complex
   5 GDP-alpha-D-mannose[Golgi] + KLMA 60520 M8[Golgi] => 5 GDP[Golgi] + KLMA 60520 M8 GNG G1[Golgi]  (Golgi)

7215. KLMA 60520 M8 GLNG Golgi N linked glycosylation II sec MPOLI complex
   5 GDP-alpha-D-mannose[Golgi] + KLMA 60520 M8 GNG G1[Golgi] => 5 GDP[Golgi] + KLMA 60520 M8 GNG G2[Golgi]  (Golgi)

7216. KLMA 60520 M8 GLNG Golgi N linked glycosylation III sec MPoLII complex
   39 GDP-alpha-D-mannose[Golgi] + KLMA 60520 M8 GNG G2[Golgi] => 39 GDP[Golgi] + KLMA 60520 M8 GNG G3[Golgi]  (Golgi)

7217. KLMA 60520 M8 GLNG Golgi N linked glycosylation II sec Mnn1p Mnn2p Mnn5p complex
   5 GDP-alpha-D-mannose[Golgi] + KLMA 60520 M8 GNG G3[Golgi] => 5 GDP[Golgi] + KLMA 60520 M8 GNG G4[Golgi]  (Golgi)

7218. KLMA_60520_M8_GNG_G4 Mature
   KLMA 60520 M8 GNG G4[Golgi] => KLMA 60520 M8 GNG G4 mature[Golgi]  (Golgi)

7219. KLMA_60527 folding into m
   KLMA 60527 peptide => KLMA 60527 folding  (mitochondrion)

7220. KLMA_60527 Misfolding
   KLMA 60527 folding => KLMA 60527 misfolding  (mitochondrion)

7221. KLMA_60527 Misfolding
   KLMA 60527 misfolding => KLMA 60527 subunit  (mitochondrion)

7222. KLMA_60529 folding into m
   KLMA 60529 peptide => KLMA 60529 folding  (mitochondrion)

7223. KLMA_60529 Misfolding
   KLMA 60529 folding => KLMA 60529 misfolding  (mitochondrion)

7224. KLMA_60529 Misfolding
   KLMA 60529 misfolding => KLMA 60529 subunit  (mitochondrion)

7225. KLMA_60531_ERAD2B
   KLMA_60531_misf => KLMA_60531_misf_G1  (endoplasmic reticulum)

7226. KLMA_60531_ER no real function3
   KLMA_60531_misf_G1 => KLMA_60531_misf_G2  (endoplasmic reticulum)

7227. KLMA_60531_ER no real function4
   KLMA_60531_misf_G2 => KLMA_60531_misf_G3  (endoplasmic reticulum)

7228. KLMA 60531 GPImisfoldII
   KLMA_60531_misf_G3 => KLMA_60531_misf_G4  (endoplasmic reticulum)

7229. KLMA_60531_Survaliancecplx formation of misfoled protein_Yos9p_Hrd3p_Hrd1p_Usa1p_Der1p
   KLMA_60531_misf_G4 => KLMA_60531_misf_G5  (endoplasmic reticulum)

7230. KLMA 60531 ERAD sec Dsk2p Rad23p Uba1p complex
   KLMA 60531 misf G6 => KLMA 60531 misfolding  (cytoplasm)

7231. KLMA_60531_degradation_misfolding_c
   KLMA 60531 misfolding => KLMA 60531 subunit  (cytoplasm)

7232. r_KLMA_60531_subunit_degradation
   399 ATP + 399 H2O + KLMA 60531 subunit => 399 H+ + 399 ADP + 399 phosphate + 21 L-glycine + 36 L-serine + 9 L-glutamate + 11 L-glutamine + 7 L-aspartate + 21 L-alanine + 18 L-asparagine + 11 L-arginine + 22 L-threonine + 3 L-cysteine + 4 L-tryptophan + 9 L-methionine + 39 L-leucine + 14 L-valine + 24 L-isoleucine + 22 L-lysine + 7 L-proline + 6 L-histidine + 9 L-phenylalanine + 15 L-tyrosine  (cytoplasm)

7233. KLMA_60531_cycle_accumulation
   KLMA_60531_misf => KLMA_60531_misf2  (endoplasmic reticulum)

7234. KLMA_60531 Mature
   KLMA_60531[Golgi] => KLMA 60531 mature[Golgi]  (Golgi)

7235. KLMA_60541 folding into m
   KLMA 60541 peptide => KLMA 60541 folding  (mitochondrion)

7236. KLMA_60541 Misfolding
   KLMA 60541 folding => KLMA 60541 misfolding  (mitochondrion)

7237. KLMA_60541 Misfolding
   KLMA 60541 misfolding => KLMA 60541 subunit  (mitochondrion)

7238. KLMA_60542_ERAD2B
   KLMA_60542_misf => KLMA_60542_misf_G1  (endoplasmic reticulum)

7239. KLMA_60542_ER no real function3
   KLMA_60542_misf_G1 => KLMA_60542_misf_G2  (endoplasmic reticulum)

7240. KLMA_60542_ER no real function4
   KLMA_60542_misf_G2 => KLMA_60542_misf_G3  (endoplasmic reticulum)

7241. KLMA 60542 GPImisfoldII
   KLMA_60542_misf_G3 => KLMA_60542_misf_G4  (endoplasmic reticulum)

7242. KLMA_60542_Survaliancecplx formation of misfoled protein_Yos9p_Hrd3p_Hrd1p_Usa1p_Der1p
   KLMA_60542_misf_G4 => KLMA_60542_misf_G5  (endoplasmic reticulum)

7243. KLMA 60542 ERAD sec Dsk2p Rad23p Uba1p complex
   KLMA 60542 misf G6 => KLMA 60542 misfolding  (cytoplasm)

7244. KLMA_60542_degradation_misfolding_c
   KLMA 60542 misfolding => KLMA 60542 subunit  (cytoplasm)

7245. r_KLMA_60542_subunit_degradation
   386 ATP + 386 H2O + KLMA 60542 subunit => 386 H+ + 386 ADP + 386 phosphate + 17 L-glycine + 14 L-serine + 18 L-glutamate + 12 L-glutamine + 14 L-aspartate + 29 L-alanine + 14 L-asparagine + 20 L-arginine + 17 L-threonine + 5 L-cysteine + 3 L-tryptophan + 10 L-methionine + 28 L-leucine + 21 L-valine + 17 L-isoleucine + 17 L-lysine + 14 L-proline + 5 L-histidine + 9 L-phenylalanine + 14 L-tyrosine  (cytoplasm)

7246. KLMA_60542_cycle_accumulation
   KLMA_60542_misf => KLMA_60542_misf2  (endoplasmic reticulum)

7247. KLMA_60542 Mature
   KLMA_60542[Golgi] => KLMA 60542 mature[Golgi]  (Golgi)

7248. KLMA_60542_mature_GLER3_final demand
   KLMA_60542_mature => KLMA_60542_folding  (endoplasmic reticulum)

7249. KLMA 60553 OG M1 ERAD2B
   KLMA_60553_OG_M1_misf => KLMA_60553_OG_M1_misf_G1  (endoplasmic reticulum)

7250. KLMA_60553_OG_M1_ER no real function3
   KLMA_60553_OG_M1_misf_G1 => KLMA_60553_OG_M1_misf_G2  (endoplasmic reticulum)

7251. KLMA_60553_OG_M1_ER no real function4
   KLMA_60553_OG_M1_misf_G2 => KLMA_60553_OG_M1_misf_G3  (endoplasmic reticulum)

7252. KLMA 60553 OG M1 GPImisfoldII
   KLMA_60553_OG_M1_misf_G3 => KLMA_60553_OG_M1_misf_G4  (endoplasmic reticulum)

7253. KLMA_60553_OG_M1_Survaliancecplx formation of misfoled protein_Yos9p_Hrd3p_Hrd1p_Usa1p_Der1p
   KLMA_60553_OG_M1_misf_G4 => KLMA_60553_OG_M1_misf_G5  (endoplasmic reticulum)

7254. KLMA_60553_degradation_misfolding_c
   KLMA 60553 misfolding => KLMA 60553 subunit  (cytoplasm)

7255. r_KLMA_60553_subunit_degradation
   695 ATP + 695 H2O + KLMA 60553 subunit => 695 H+ + 695 ADP + 695 phosphate + 47 L-glycine + 25 L-serine + 42 L-glutamate + 15 L-glutamine + 37 L-aspartate + 31 L-alanine + 20 L-asparagine + 19 L-arginine + 35 L-threonine + 3 L-cysteine + 12 L-tryptophan + 14 L-methionine + 47 L-leucine + 17 L-valine + 33 L-isoleucine + 37 L-lysine + 33 L-proline + 13 L-histidine + 28 L-phenylalanine + 28 L-tyrosine  (cytoplasm)

7256. KLMA 60553 OG M1 cycle accumulation
   KLMA_60553_OG_M1_misf => KLMA_60553_OG_M1_misf2  (endoplasmic reticulum)

7257. KLMA 60553 OG M1 GLOG Golgi O linked manosylation I sec Kre2p ktr1p ktr3p complex
   3 GDP-alpha-D-mannose[Golgi] + KLMA 60553 OG M1[Golgi] => 3 GDP[Golgi] + KLMA 60553 OG M1 GOG G1[Golgi]  (Golgi)

7258. KLMA 60553 OG M1 GLOG Golgi O linked manosylation II sec Mnn1p complex
   2 GDP-alpha-D-mannose[Golgi] + KLMA 60553 OG M1 GOG G1[Golgi] => 2 GDP[Golgi] + KLMA 60553 OG M1 GOG G2[Golgi]  (Golgi)

7259. KLMA_60553_OG_M1_GOG_G2 Mature
   KLMA 60553 OG M1 GOG G2[Golgi] => KLMA 60553 OG M1 GOG G2 mature[Golgi]  (Golgi)

7260. KLMA_60556_ERAD2B
   KLMA_60556_misf => KLMA_60556_misf_G1  (endoplasmic reticulum)

7261. KLMA_60556_ER no real function3
   KLMA_60556_misf_G1 => KLMA_60556_misf_G2  (endoplasmic reticulum)

7262. KLMA_60556_ER no real function4
   KLMA_60556_misf_G2 => KLMA_60556_misf_G3  (endoplasmic reticulum)

7263. KLMA 60556 GPImisfoldII
   KLMA_60556_misf_G3 => KLMA_60556_misf_G4  (endoplasmic reticulum)

7264. KLMA_60556_Survaliancecplx formation of misfoled protein_Yos9p_Hrd3p_Hrd1p_Usa1p_Der1p
   KLMA_60556_misf_G4 => KLMA_60556_misf_G5  (endoplasmic reticulum)

7265. KLMA 60556 ERAD sec Dsk2p Rad23p Uba1p complex
   KLMA 60556 misf G6 => KLMA 60556 misfolding  (cytoplasm)

7266. KLMA_60556_degradation_misfolding_c
   KLMA 60556 misfolding => KLMA 60556 subunit  (cytoplasm)

7267. r_KLMA_60556_subunit_degradation
   733 ATP + 733 H2O + KLMA 60556 subunit => 733 H+ + 733 ADP + 733 phosphate + 45 L-glycine + 50 L-serine + 20 L-glutamate + 15 L-glutamine + 25 L-aspartate + 48 L-alanine + 24 L-asparagine + 16 L-arginine + 38 L-threonine + 11 L-cysteine + 17 L-tryptophan + 13 L-methionine + 54 L-leucine + 47 L-valine + 49 L-isoleucine + 24 L-lysine + 21 L-proline + 6 L-histidine + 22 L-phenylalanine + 20 L-tyrosine  (cytoplasm)

7268. KLMA_60556_cycle_accumulation
   KLMA_60556_misf => KLMA_60556_misf2  (endoplasmic reticulum)

7269. KLMA_60556 Mature
   KLMA_60556[Golgi] => KLMA 60556 mature[Golgi]  (Golgi)

7270. KLMA_60557 folding into vm
   KLMA_60557_peptide => KLMA_60557_folding  (vacuolar membrane)

7271. KLMA_60557 Misfolding
   KLMA_60557_folding => KLMA_60557_misfolding  (vacuolar membrane)

7272. KLMA_60557 Misfolding
   KLMA_60557_misfolding => KLMA_60557_subunit  (vacuolar membrane)

7273. KLMA 60558 M9 ERAD2B
   KLMA_60558_M9_misf => KLMA_60558_M9_misf_G1  (endoplasmic reticulum)

7274. KLMA 60558 M9 GPImisfoldII
   KLMA_60558_M9_misf_G3 => KLMA_60558_M9_misf_G4  (endoplasmic reticulum)

7275. KLMA_60558_M9_Survaliancecplx formation of misfoled protein_Yos9p_Hrd3p_Hrd1p_Usa1p_Der1p
   KLMA_60558_M9_misf_G4 => KLMA_60558_M9_misf_G5  (endoplasmic reticulum)

7276. KLMA_60558_degradation_misfolding_c
   KLMA 60558 misfolding => KLMA 60558 subunit  (cytoplasm)

7277. r_KLMA_60558_subunit_degradation
   709 ATP + 709 H2O + KLMA 60558 subunit => 709 H+ + 709 ADP + 709 phosphate + 47 L-glycine + 45 L-serine + 21 L-glutamate + 16 L-glutamine + 13 L-aspartate + 54 L-alanine + 18 L-asparagine + 13 L-arginine + 24 L-threonine + 10 L-cysteine + 4 L-tryptophan + 21 L-methionine + 56 L-leucine + 54 L-valine + 42 L-isoleucine + 27 L-lysine + 15 L-proline + 7 L-histidine + 39 L-phenylalanine + 21 L-tyrosine  (cytoplasm)

7278. KLMA 60558 M9 cycle accumulation
   KLMA_60558_M9_misf => KLMA_60558_M9_misf2  (endoplasmic reticulum)

7279. KLMA 60558 M8 GLNG Golgi N linked glycosylation I sec Och1p complex
   3 GDP-alpha-D-mannose[Golgi] + KLMA 60558 M8[Golgi] => 3 GDP[Golgi] + KLMA 60558 M8 GNG G1[Golgi]  (Golgi)

7280. KLMA 60558 M8 GLNG Golgi N linked glycosylation II sec MPOLI complex
   3 GDP-alpha-D-mannose[Golgi] + KLMA 60558 M8 GNG G1[Golgi] => 3 GDP[Golgi] + KLMA 60558 M8 GNG G2[Golgi]  (Golgi)

7281. KLMA 60558 M8 GLNG Golgi N linked glycosylation III sec MPoLII complex
   23.4 GDP-alpha-D-mannose[Golgi] + KLMA 60558 M8 GNG G2[Golgi] => 23.4 GDP[Golgi] + KLMA 60558 M8 GNG G3[Golgi]  (Golgi)

7282. KLMA 60558 M8 GLNG Golgi N linked glycosylation II sec Mnn1p Mnn2p Mnn5p complex
   3 GDP-alpha-D-mannose[Golgi] + KLMA 60558 M8 GNG G3[Golgi] => 3 GDP[Golgi] + KLMA 60558 M8 GNG G4[Golgi]  (Golgi)

7283. KLMA_60558_M8_GNG_G4 Mature
   KLMA 60558 M8 GNG G4[Golgi] => KLMA 60558 M8 GNG G4 mature[Golgi]  (Golgi)

7284. KLMA 70001 M9 ERAD2B
   KLMA_70001_M9_misf => KLMA_70001_M9_misf_G1  (endoplasmic reticulum)

7285. KLMA 70001 M9 GPImisfoldII
   KLMA_70001_M9_misf_G3 => KLMA_70001_M9_misf_G4  (endoplasmic reticulum)

7286. KLMA_70001_M9_Survaliancecplx formation of misfoled protein_Yos9p_Hrd3p_Hrd1p_Usa1p_Der1p
   KLMA_70001_M9_misf_G4 => KLMA_70001_M9_misf_G5  (endoplasmic reticulum)

7287. KLMA_70001_degradation_misfolding_c
   KLMA 70001 misfolding => KLMA 70001 subunit  (cytoplasm)

7288. r_KLMA_70001_subunit_degradation
   709 ATP + 709 H2O + KLMA 70001 subunit => 709 H+ + 709 ADP + 709 phosphate + 48 L-glycine + 45 L-serine + 21 L-glutamate + 16 L-glutamine + 12 L-aspartate + 54 L-alanine + 18 L-asparagine + 13 L-arginine + 24 L-threonine + 10 L-cysteine + 4 L-tryptophan + 21 L-methionine + 56 L-leucine + 54 L-valine + 42 L-isoleucine + 27 L-lysine + 15 L-proline + 7 L-histidine + 39 L-phenylalanine + 21 L-tyrosine  (cytoplasm)

7289. KLMA 70001 M9 cycle accumulation
   KLMA_70001_M9_misf => KLMA_70001_M9_misf2  (endoplasmic reticulum)

7290. KLMA 70001 M8 GLNG Golgi N linked glycosylation I sec Och1p complex
   3 GDP-alpha-D-mannose[Golgi] + KLMA 70001 M8[Golgi] => 3 GDP[Golgi] + KLMA 70001 M8 GNG G1[Golgi]  (Golgi)

7291. KLMA 70001 M8 GLNG Golgi N linked glycosylation II sec MPOLI complex
   3 GDP-alpha-D-mannose[Golgi] + KLMA 70001 M8 GNG G1[Golgi] => 3 GDP[Golgi] + KLMA 70001 M8 GNG G2[Golgi]  (Golgi)

7292. KLMA 70001 M8 GLNG Golgi N linked glycosylation III sec MPoLII complex
   23.4 GDP-alpha-D-mannose[Golgi] + KLMA 70001 M8 GNG G2[Golgi] => 23.4 GDP[Golgi] + KLMA 70001 M8 GNG G3[Golgi]  (Golgi)

7293. KLMA 70001 M8 GLNG Golgi N linked glycosylation II sec Mnn1p Mnn2p Mnn5p complex
   3 GDP-alpha-D-mannose[Golgi] + KLMA 70001 M8 GNG G3[Golgi] => 3 GDP[Golgi] + KLMA 70001 M8 GNG G4[Golgi]  (Golgi)

7294. KLMA_70001_M8_GNG_G4 Mature
   KLMA 70001 M8 GNG G4[Golgi] => KLMA 70001 M8 GNG G4 mature[Golgi]  (Golgi)

7295. KLMA 70003 OG M1 M9 ERAD2B
   KLMA_70003_OG_M1_M9_misf => KLMA_70003_OG_M1_M9_misf_G1  (endoplasmic reticulum)

7296. KLMA 70003 OG M1 M9 GPImisfoldII
   KLMA_70003_OG_M1_M9_misf_G3 => KLMA_70003_OG_M1_M9_misf_G4  (endoplasmic reticulum)

7297. KLMA_70003_OG_M1_M9_Survaliancecplx formation of misfoled protein_Yos9p_Hrd3p_Hrd1p_Usa1p_Der1p
   KLMA_70003_OG_M1_M9_misf_G4 => KLMA_70003_OG_M1_M9_misf_G5  (endoplasmic reticulum)

7298. KLMA_70003_degradation_misfolding_c
   KLMA 70003 misfolding => KLMA 70003 subunit  (cytoplasm)

7299. r_KLMA_70003_subunit_degradation
   650 ATP + 650 H2O + KLMA 70003 subunit => 650 H+ + 650 ADP + 650 phosphate + 35 L-glycine + 48 L-serine + 23 L-glutamate + 17 L-glutamine + 11 L-aspartate + 34 L-alanine + 19 L-asparagine + 15 L-arginine + 33 L-threonine + 5 L-cysteine + 3 L-tryptophan + 13 L-methionine + 53 L-leucine + 35 L-valine + 48 L-isoleucine + 25 L-lysine + 20 L-proline + 7 L-histidine + 39 L-phenylalanine + 18 L-tyrosine  (cytoplasm)

7300. KLMA 70003 OG M1 M9 cycle accumulation
   KLMA_70003_OG_M1_M9_misf => KLMA_70003_OG_M1_M9_misf2  (endoplasmic reticulum)

7301. KLMA 70003 OG M1 M8 GLNG Golgi N linked glycosylation I sec Och1p complex
   2 GDP-alpha-D-mannose[Golgi] + KLMA 70003 OG M1 M8[Golgi] => 2 GDP[Golgi] + KLMA 70003 OG M1 M8 GNG G1[Golgi]  (Golgi)

7302. KLMA 70003 OG M1 M8 GLNG Golgi N linked glycosylation II sec MPOLI complex
   2 GDP-alpha-D-mannose[Golgi] + KLMA 70003 OG M1 M8 GNG G1[Golgi] => 2 GDP[Golgi] + KLMA 70003 OG M1 M8 GNG G2[Golgi]  (Golgi)

7303. KLMA 70003 OG M1 M8 GLNG Golgi N linked glycosylation III sec MPoLII complex
   15.6 GDP-alpha-D-mannose[Golgi] + KLMA 70003 OG M1 M8 GNG G2[Golgi] => 15.6 GDP[Golgi] + KLMA 70003 OG M1 M8 GNG G3[Golgi]  (Golgi)

7304. KLMA 70003 OG M1 M8 GLNG Golgi N linked glycosylation II sec Mnn1p Mnn2p Mnn5p complex
   2 GDP-alpha-D-mannose[Golgi] + KLMA 70003 OG M1 M8 GNG G3[Golgi] => 2 GDP[Golgi] + KLMA 70003 OG M1 M8 GNG G4[Golgi]  (Golgi)

7305. KLMA 70003 OG M1 M8 GNG G4 GLOG Golgi O linked manosylation I sec Kre2p ktr1p ktr3p complex
   3 GDP-alpha-D-mannose[Golgi] + KLMA 70003 OG M1 M8 GNG G4[Golgi] => 3 GDP[Golgi] + KLMA 70003 OG M1 M8 GNG G4 GOG G1[Golgi]  (Golgi)

7306. KLMA 70003 OG M1 M8 GNG G4 GLOG Golgi O linked manosylation II sec Mnn1p complex
   2 GDP-alpha-D-mannose[Golgi] + KLMA 70003 OG M1 M8 GNG G4 GOG G1[Golgi] => 2 GDP[Golgi] + KLMA 70003 OG M1 M8 GNG G4 GOG G2[Golgi]  (Golgi)

7307. KLMA_70003_OG_M1_M8_GNG_G4_GOG_G2 Mature
   KLMA 70003 OG M1 M8 GNG G4 GOG G2[Golgi] => KLMA 70003 OG M1 M8 GNG G4 GOG G2 mature[Golgi]  (Golgi)

7308. KLMA_70007_ERAD2B
   KLMA_70007_misf => KLMA_70007_misf_G1  (endoplasmic reticulum)

7309. KLMA_70007_ER no real function3
   KLMA_70007_misf_G1 => KLMA_70007_misf_G2  (endoplasmic reticulum)

7310. KLMA_70007_ER no real function4
   KLMA_70007_misf_G2 => KLMA_70007_misf_G3  (endoplasmic reticulum)

7311. KLMA 70007 GPImisfoldII
   KLMA_70007_misf_G3 => KLMA_70007_misf_G4  (endoplasmic reticulum)

7312. KLMA_70007_Survaliancecplx formation of misfoled protein_Yos9p_Hrd3p_Hrd1p_Usa1p_Der1p
   KLMA_70007_misf_G4 => KLMA_70007_misf_G5  (endoplasmic reticulum)

7313. KLMA 70007 ERAD sec Dsk2p Rad23p Uba1p complex
   KLMA 70007 misf G6 => KLMA 70007 misfolding  (cytoplasm)

7314. KLMA_70007_degradation_misfolding_c
   KLMA 70007 misfolding => KLMA 70007 subunit  (cytoplasm)

7315. r_KLMA_70007_subunit_degradation
   674 ATP + 674 H2O + KLMA 70007 subunit => 674 H+ + 674 ADP + 674 phosphate + 51 L-glycine + 47 L-serine + 18 L-glutamate + 7 L-glutamine + 14 L-aspartate + 45 L-alanine + 26 L-asparagine + 18 L-arginine + 30 L-threonine + 14 L-cysteine + 15 L-tryptophan + 19 L-methionine + 48 L-leucine + 38 L-valine + 36 L-isoleucine + 14 L-lysine + 16 L-proline + 7 L-histidine + 34 L-phenylalanine + 23 L-tyrosine  (cytoplasm)

7316. KLMA_70007_cycle_accumulation
   KLMA_70007_misf => KLMA_70007_misf2  (endoplasmic reticulum)

7317. KLMA_70007 Mature
   KLMA_70007[Golgi] => KLMA 70007 mature[Golgi]  (Golgi)

7318. KLMA 70045 OG M1 M9 ERAD2B
   KLMA_70045_OG_M1_M9_misf => KLMA_70045_OG_M1_M9_misf_G1  (endoplasmic reticulum)

7319. KLMA 70045 OG M1 M9 GPImisfoldII
   KLMA_70045_OG_M1_M9_misf_G3 => KLMA_70045_OG_M1_M9_misf_G4  (endoplasmic reticulum)

7320. KLMA 70045 OG M1 M9 sec Cue1p Ubc6p Ubc7p Hrd1p Hrd3p Der1p complex
   KLMA_70045_OG_M1_M9_misf_G4 => KLMA_70045_OG_M1_M9_misf_G5  (endoplasmic reticulum)

7321. KLMA 70045 OG M1 M9 ERADM2 sec Cue1p Ubc6p Ubc7p Doa10p complex
   KLMA_70045_OG_M1_M9_misf_G4 => KLMA_70045_OG_M1_M9_misf_G5  (endoplasmic reticulum)

7322. KLMA_70045_degradation_misfolding_c
   KLMA 70045 misfolding => KLMA 70045 subunit  (cytoplasm)

7323. r_KLMA_70045_subunit_degradation
   757 ATP + 757 H2O + KLMA 70045 subunit => 757 H+ + 757 ADP + 757 phosphate + 44 L-glycine + 25 L-serine + 38 L-glutamate + 20 L-glutamine + 39 L-aspartate + 23 L-alanine + 35 L-asparagine + 12 L-arginine + 42 L-threonine + 3 L-cysteine + 7 L-tryptophan + 17 L-methionine + 52 L-leucine + 45 L-valine + 34 L-isoleucine + 28 L-lysine + 34 L-proline + 25 L-histidine + 33 L-phenylalanine + 28 L-tyrosine  (cytoplasm)

7324. KLMA 70045 OG M1 M9 cycle accumulation
   KLMA_70045_OG_M1_M9_misf => KLMA_70045_OG_M1_M9_misf2  (endoplasmic reticulum)

7325. KLMA 70045 OG M1 M8 GLNG Golgi N linked glycosylation I sec Och1p complex
   8 GDP-alpha-D-mannose[Golgi] + KLMA 70045 OG M1 M8[Golgi] => 8 GDP[Golgi] + KLMA 70045 OG M1 M8 GNG G1[Golgi]  (Golgi)